One subsystem of tarmodcandida (hongzhonglu/AlphaGEM), a genome-scale metabolic model of Saccharomyces cerevisiae S288C: 30 reactions.

1. phosphatidate (1-16:0, 2-16:1) transport, ER membrane-mitochondrial membrane
   phosphatidate (1-16:0, 2-16:1) [erm] <-> phosphatidate (1-16:0, 2-16:1) [mitochondrial membrane]

2. phosphatidate (1-16:1, 2-16:1) transport, ER membrane-mitochondrial membrane
   phosphatidate (1-16:1, 2-16:1) [erm] <-> phosphatidate (1-16:1, 2-16:1) [mitochondrial membrane]

3. phosphatidate (1-18:0, 2-16:1) transport, ER membrane-mitochondrial membrane
   phosphatidate (1-18:0, 2-16:1) [erm] <-> phosphatidate (1-18:0, 2-16:1) [mitochondrial membrane]

4. phosphatidate (1-18:1, 2-16:1) transport, ER membrane-mitochondrial membrane
   phosphatidate (1-18:1, 2-16:1) [erm] <-> phosphatidate (1-18:1, 2-16:1) [mitochondrial membrane]

5. phosphatidate (1-16:0, 2-18:1) transport, ER membrane-mitochondrial membrane
   phosphatidate (1-16:0, 2-18:1) [erm] <-> phosphatidate (1-16:0, 2-18:1) [mitochondrial membrane]

6. phosphatidate (1-16:1, 2-18:1) transport, ER membrane-mitochondrial membrane
   phosphatidate (1-16:1, 2-18:1) [erm] <-> phosphatidate (1-16:1, 2-18:1) [mitochondrial membrane]

7. phosphatidyl-L-serine (1-16:0, 2-16:1) transport, ER membrane-mitochondrial membrane
   phosphatidyl-L-serine (1-16:0, 2-16:1) [erm] <-> phosphatidyl-L-serine (1-16:0, 2-16:1) [mitochondrial membrane]

8. phosphatidyl-L-serine (1-16:1, 2-16:1) transport, ER membrane-mitochondrial membrane
   phosphatidyl-L-serine (1-16:1, 2-16:1) [erm] <-> phosphatidyl-L-serine (1-16:1, 2-16:1) [mitochondrial membrane]

9. phosphatidyl-L-serine (1-18:0, 2-16:1) transport, ER membrane-mitochondrial membrane
   phosphatidyl-L-serine (1-18:0, 2-16:1) [erm] <-> phosphatidyl-L-serine (1-18:0, 2-16:1) [mitochondrial membrane]

10. phosphatidyl-L-serine (1-18:1, 2-16:1) transport, ER membrane-mitochondrial membrane
   phosphatidyl-L-serine (1-18:1, 2-16:1) [erm] <-> phosphatidyl-L-serine (1-18:1, 2-16:1) [mitochondrial membrane]

11. phosphatidyl-L-serine (1-16:0, 2-18:1) transport, ER membrane-mitochondrial membrane
   phosphatidyl-L-serine (1-16:0, 2-18:1) [erm] <-> phosphatidyl-L-serine (1-16:0, 2-18:1) [mitochondrial membrane]

12. phosphatidyl-L-serine (1-16:1, 2-18:1) transport, ER membrane-mitochondrial membrane
   phosphatidyl-L-serine (1-16:1, 2-18:1) [erm] <-> phosphatidyl-L-serine (1-16:1, 2-18:1) [mitochondrial membrane]

13. phosphatidyl-L-serine (1-18:0, 2-18:1) transport, ER membrane-mitochondrial membrane
   phosphatidyl-L-serine (1-18:0, 2-18:1) [erm] <-> phosphatidyl-L-serine (1-18:0, 2-18:1) [mitochondrial membrane]

14. phosphatidyl-L-serine (1-18:1, 2-18:1) transport, ER membrane-mitochondrial membrane
   phosphatidyl-L-serine (1-18:1, 2-18:1) [erm] <-> phosphatidyl-L-serine (1-18:1, 2-18:1) [mitochondrial membrane]

15. phosphatidylethanolamine (1-16:0, 2-16:1) transport, mitochondrial membrane-ER membrane
   phosphatidylethanolamine (1-16:0, 2-16:1) [mitochondrial membrane] <-> phosphatidylethanolamine (1-16:0, 2-16:1) [erm]

16. phosphatidylethanolamine (1-16:1, 2-16:1) transport, mitochondrial membrane-ER membrane
   phosphatidylethanolamine (1-16:1, 2-16:1) [mitochondrial membrane] <-> phosphatidylethanolamine (1-16:1, 2-16:1) [erm]

17. phosphatidylethanolamine (1-18:0, 2-16:1) transport, mitochondrial membrane-ER membrane
   phosphatidylethanolamine (1-18:0, 2-16:1) [mitochondrial membrane] <-> phosphatidylethanolamine (1-18:0, 2-16:1) [erm]

18. phosphatidylethanolamine (1-18:1, 2-16:1) transport, mitochondrial membrane-ER membrane
   phosphatidylethanolamine (1-18:1, 2-16:1) [mitochondrial membrane] <-> phosphatidylethanolamine (1-18:1, 2-16:1) [erm]

19. phosphatidylethanolamine (1-16:0, 2-18:1) transport, mitochondrial membrane-ER membrane
   phosphatidylethanolamine (1-16:0, 2-18:1) [mitochondrial membrane] <-> phosphatidylethanolamine (1-16:0, 2-18:1) [erm]

20. phosphatidylethanolamine (1-16:1, 2-18:1) transport, mitochondrial membrane-ER membrane
   phosphatidylethanolamine (1-16:1, 2-18:1) [mitochondrial membrane] <-> phosphatidylethanolamine (1-16:1, 2-18:1) [erm]

21. phosphatidylethanolamine (1-18:0, 2-18:1) transport, mitochondrial membrane-ER membrane
   phosphatidylethanolamine (1-18:0, 2-18:1) [mitochondrial membrane] <-> phosphatidylethanolamine (1-18:0, 2-18:1) [erm]

22. phosphatidylethanolamine (1-18:1, 2-18:1) transport, mitochondrial membrane-ER membrane
   phosphatidylethanolamine (1-18:1, 2-18:1) [mitochondrial membrane] <-> phosphatidylethanolamine (1-18:1, 2-18:1) [erm]

23. phosphatidylcholine (1-16:0, 2-16:1) transport, ER membrane-mitochondrial membrane
   phosphatidylcholine (1-16:0, 2-16:1) [erm] <-> phosphatidylcholine (1-16:0, 2-16:1) [mitochondrial membrane]

24. phosphatidylcholine (1-16:1, 2-16:1) transport, ER membrane-mitochondrial membrane
   phosphatidylcholine (1-16:1, 2-16:1) [erm] <-> phosphatidylcholine (1-16:1, 2-16:1) [mitochondrial membrane]

25. phosphatidylcholine (1-18:0, 2-16:1) transport, ER membrane-mitochondrial membrane
   phosphatidylcholine (1-18:0, 2-16:1) [erm] <-> phosphatidylcholine (1-18:0, 2-16:1) [mitochondrial membrane]

26. phosphatidylcholine (1-18:1, 2-16:1) transport, ER membrane-mitochondrial membrane
   phosphatidylcholine (1-18:1, 2-16:1) [erm] <-> phosphatidylcholine (1-18:1, 2-16:1) [mitochondrial membrane]

27. phosphatidylcholine (1-16:0, 2-18:1) transport, ER membrane-mitochondrial membrane
   phosphatidylcholine (1-16:0, 2-18:1) [erm] <-> phosphatidylcholine (1-16:0, 2-18:1) [mitochondrial membrane]

28. phosphatidylcholine (1-16:1, 2-18:1) transport, ER membrane-mitochondrial membrane
   phosphatidylcholine (1-16:1, 2-18:1) [erm] <-> phosphatidylcholine (1-16:1, 2-18:1) [mitochondrial membrane]

29. phosphatidylcholine (1-18:0, 2-18:1) transport, ER membrane-mitochondrial membrane
   phosphatidylcholine (1-18:0, 2-18:1) [erm] <-> phosphatidylcholine (1-18:0, 2-18:1) [mitochondrial membrane]

30. phosphatidylcholine (1-18:1, 2-18:1) transport, ER membrane-mitochondrial membrane
   phosphatidylcholine (1-18:1, 2-18:1) [erm] <-> phosphatidylcholine (1-18:1, 2-18:1) [mitochondrial membrane]

Subsystem: Transport [erm, mm]